One subsystem of SRR9220076.asm1 (Gibbons-Lab/2021_microbiome_course_data), a genome-scale metabolic model of an organism or community that the file does not name: 8 reactions and 7 genes.
The model file names no subsystems; reactions are grouped by the subsystem or pathway that their identifiers have in BiGG, VMH, KEGG or MetaCyc, so a group may be only a fragment of its pathway.

reaction | equation | compartment | EC | gene rule | PMID
Alkaline phosphatase | Dihydroxyacetone phosphate + H2O → Dihydroxyacetone + Phosphate | cytosol | - | k141_30_11 | -
Glycerate kinase | ATP + (R)-Glycerate → 3-Phospho-D-glycerate + ADP + H+ | cytosol | - | k141_242_91 or k141_93_24 | -
Glycerophosphodiester phosphodiesterase (Glycerophosphocholine) | Sn-Glycero-3-phosphocholine + H2O → Choline + Glycerol 3-phosphate + H+ | extracellular space | - | k141_106_36 or k141_21_20 | -
Glycerophosphodiester phosphodiesterase (Glycerophosphoethanolamine) | Glycerophosphoglycerol + H2O → Glycerol 3-phosphate + Glycerol + H+ | extracellular space | - | k141_106_36 or k141_21_20 | -
Glycerophosphodiester phosphodiesterase (Glycerophosphoserine) | Glycerophosphoserine + H2O → Glycerol 3-phosphate + H+ + L-Serine | extracellular space | - | k141_106_36 or k141_21_20 | -
Glycerophosphodiester phosphodiesterase (Glycerophosphoglycerol) | Glycerophosphoglycerol [extracellular space] + H2O [cytosol] → Glycerol 3-phosphate [cytosol] + Glycerol [cytosol] + H+ [cytosol] | several | - | k141_106_36 or k141_21_20 | -
Glycerol kinase (reversible) | ATP + Glycerol → ADP + Glycerol 3-phosphate + H+ | cytosol | - | k141_135_42 | -
NAD diphosphatase, peroxisomal | H2O + NAD+ ⇌ AMP + NMN + 2 H+ | cytosol | - | k141_45_7 | -

Subsystem: Lipid Metabolism